Galactose metabolism in an organism or community that the file does not name
Subsystem of bin64.mdl (vicru93/Community-scale-metabolic-modelling-in-AD), a genome-scale metabolic model of an organism or community that the file does not name. It holds 7 reactions and 12 genes.
The model file names no subsystems; reactions are grouped by the subsystem or pathway that their identifiers have in BiGG, VMH, KEGG or MetaCyc, so a group may be only a fragment of its pathway.

1. UTP:D-Tagatose 6-phosphate 1-phosphotransferase (rxn02316_c0), EC 2.7.1.11
   UTP + D-Tagatose 6-phosphate => UDP + H+ + D-Tagatose 1,6-biphosphate  (cytosol)
   Genes: bin64.fa_assembly.RAST.CDS.2534_mRNA and bin64.fa_assembly.RAST.CDS.573 and bin64.fa_assembly.RAST.CDS.573_mRNA and bin64.fa_assembly.RAST.CDS.2534
   KEGG R03238; MetaNetX MNXR108040

2. ATP:D-tagatose-6-phosphate 1-phosphotransferase (rxn02314_c0), EC 2.7.1.11, 2.7.1.144, 2.7.1.56
   ATP + D-Tagatose 6-phosphate <=> ADP + H+ + D-Tagatose 1,6-biphosphate  (cytosol)
   Genes: bin64.fa_assembly.RAST.CDS.2534_mRNA and bin64.fa_assembly.RAST.CDS.573 and bin64.fa_assembly.RAST.CDS.573_mRNA and bin64.fa_assembly.RAST.CDS.2534
   Rhea 12421, 12423; KEGG R03236; MetaNetX MNXR102509

3. ITP:D-Tagatose 6-phosphate 1-phosphotransferase (rxn02317_c0), EC 2.7.1.11
   ITP + D-Tagatose 6-phosphate <=> H+ + IDP + D-Tagatose 1,6-biphosphate  (cytosol)
   Genes: bin64.fa_assembly.RAST.CDS.2534_mRNA and bin64.fa_assembly.RAST.CDS.573 and bin64.fa_assembly.RAST.CDS.573_mRNA and bin64.fa_assembly.RAST.CDS.2534
   KEGG R03239; MetaNetX MNXR108041

4. CTP:D-Tagatose 6-phosphate 1-phosphotransferase (rxn02315_c0), EC 2.7.1.11
   CTP + D-Tagatose 6-phosphate => H+ + CDP + D-Tagatose 1,6-biphosphate  (cytosol)
   Genes: bin64.fa_assembly.RAST.CDS.2534_mRNA and bin64.fa_assembly.RAST.CDS.573 and bin64.fa_assembly.RAST.CDS.573_mRNA and bin64.fa_assembly.RAST.CDS.2534
   KEGG R03237; MetaNetX MNXR108039

5. UDPglucose 4-epimerase (rxn00214_c0), EC 5.1.3.2
   UDP-glucose <=> UDP-galactose  (cytosol)
   Genes: bin64.fa_assembly.RAST.CDS.2478_mRNA and bin64.fa_assembly.RAST.CDS.2699_mRNA and bin64.fa_assembly.RAST.CDS.1752_mRNA and bin64.fa_assembly.RAST.CDS.2478 and bin64.fa_assembly.RAST.CDS.1752 and bin64.fa_assembly.RAST.CDS.2699
   Rhea 22171; KEGG R00291; MetaNetX MNXR138907, MNXR105057

6. UDPglucose:alpha-D-galactose-1-phosphate uridylyltransferase (rxn00701_c0), EC 2.7.7.12
   UDP-glucose + D-Galactose 1-phosphate <=> UDP-galactose + Glucose-1-phosphate  (cytosol)
   Genes: bin64.fa_assembly.RAST.CDS.1165 and bin64.fa_assembly.RAST.CDS.1165_mRNA
   KEGG R00955; MetaNetX MNXR138916, MNXR105090

7. UTP:alpha-D-galactose-1-phosphate uridylyltransferase (rxn00355_c0), EC 2.7.7.10
   UTP + D-Galactose 1-phosphate => PPi + UDP-galactose  (cytosol)
   Genes: bin64.fa_assembly.RAST.CDS.1165 and bin64.fa_assembly.RAST.CDS.1165_mRNA
   KEGG R00502; MetaNetX MNXR100014, MNXR138471

Genes: bin64.fa_assembly.RAST.CDS.2534_mRNA, bin64.fa_assembly.RAST.CDS.573, bin64.fa_assembly.RAST.CDS.573_mRNA, bin64.fa_assembly.RAST.CDS.2534, bin64.fa_assembly.RAST.CDS.2478_mRNA, bin64.fa_assembly.RAST.CDS.2699_mRNA, bin64.fa_assembly.RAST.CDS.1752_mRNA, bin64.fa_assembly.RAST.CDS.2478, bin64.fa_assembly.RAST.CDS.1752, bin64.fa_assembly.RAST.CDS.2699, bin64.fa_assembly.RAST.CDS.1165, bin64.fa_assembly.RAST.CDS.1165_mRNA